Cysteine metabolism in Acinetobacter baumannii strain 470.2931
Subsystem of iCN718 strain model 470.2931, a genome-scale metabolic model of Acinetobacter baumannii strain 470.2931. It holds 12 reactions and 10 genes.

- L Cystine C6H12N2O4S2 + H2O => Ammonium + Pyruvate + Thiocysteine in the cytosol. L-Cystine Lysteine-lyase (deaminating) (EC 4.4.1.1, 4.4.1.8, 4.4.1.), encoded by ABAYE0405.
- D-Cysteine + H2O <=> Hydrogen sulfide + Ammonium + Pyruvate in the cytosol. D-cysteine desulfhydrase (EC 4.4.1.15), encoded by ABAYE3037.
- O-Acetyl-L-serine + Hydrogen sulfide => Acetate + L-Cysteine + H+ in the cytosol. Cysteine synthase (EC 2.5.1.47, 2.5.1.65), encoded by ABAYE3184 or ABAYE3696.
- L-Cysteate + 2-Oxoglutarate <=> Acetate + L-Glutamate in the cytosol. ASPA1, encoded by ABAYE0951.
- L-Glutamate + Mercaptopyruvate => 2-Oxoglutarate + L-Cysteine in the cytosol. Cysteine transaminase (EC 2.6.1.1, 2.6.1.3), encoded by ABAYE0951.
- 3-Sulfino-L-alanine + 2-Oxoglutarate => 3-Sulfinopyruvate + L-Glutamate in the cytosol. ASPA2, encoded by ABAYE0951.
- L-Cysteine + H2O => Hydrogen sulfide + Ammonium + Pyruvate in the cytosol. Cysteine Desulfhydrase (EC 4.4.1.1, 4.4.1.28, 4.4.1.8), encoded by ABAYE0405.
- ATP C10H12N5O13P3 + L-Cysteine + TRNA(Cys) => AMP C10H12N5O7P + L-Cysteinyl-tRNA(Cys) + Diphosphate in the cytosol. Cysteinyl-tRNA synthetase (EC 6.1.1.15, 6.1.1.16), encoded by ABAYE2493.
- Acetyl-CoA + L-Serine <=> O-Acetyl-L-serine + CoA in the cytosol. Serine O-acetyltransferase (EC 2.3.1.30), encoded by ABAYE2191 or ABAYE2248.
- O-Acetyl-L-serine + Thiosulfate => Acetate + S-Sulfo-L-cysteine in the cytosol. O-acetyl-L-serine sulfhydrylase (EC 2.5.1.47), encoded by ABAYE3184 or ABAYE3696.
- O-Acetyl-L-serine + Reduced thioredoxin + Thiosulfate => Acetate + L-Cysteine + H+ + Sulfite + Oxidized thioredoxin in the cytosol. Cysteine synthase  Thiosulfate (EC 2.5.1.47, 2.5.1.49, 4.2.99.8), encoded by ABAYE3184 or ABAYE3696 or ABAYE0264.
- L-Serine => 2-Aminoacrylate + H2O in the cytosol. L-Serine hydro-lyase (EC 4.3.1.17), encoded by ABAYE2377.